Gut microbiome atlas model msp_0344: Glycine, serine and threonine metabolism
Organism: [Anaerotruncus] sp. CAG:390 (metagenomic species pangenome msp_0344)
12 reactions.
The model file names no subsystems; reactions are grouped by the subsystem or pathway that their identifiers have in BiGG, VMH, KEGG or MetaCyc, so a group may be only a fragment of its pathway.

reaction | equation | compartment | EC | gene rule | PMID
ATP:L-aspartate 4-phosphotransferase | ATP + L-Aspartate + H+ <-> ADP + 4-Phospho-L-aspartate | cytosol | 2.7.2.4 | - | -
L-Aspartate-4-semialdehyde:NADP+ oxidoreductase (phosphorylating) | NADP + Phosphate + L-Aspartate4-semialdehyde <-> NADPH + 4-Phospho-L-aspartate | cytosol | 1.2.1.11 | - | -
L-Cystathionine Lysteine-lyase (deaminating) | H2O + Cystathionine <-> NH3 + L-Cysteine + 2-Oxobutyrate | cytosol | 4.4.1.1 | - | -
O-Phospho-L-homoserine phospho-lyase (adding water) | H2O + O-Phospho-L-homoserine -> Phosphate + H+ + L-Threonine | cytosol | 4.2.3.1, 4.2.99.2 | - | -
3-Phosphoserine:2-oxoglutarate aminotransferase | 2-Oxoglutarate + phosphoserine <-> L-Glutamate + 3-Phosphonooxypyruvate | cytosol | 2.6.1.52 | - | -
Glycine:2-oxoglutarate aminotransferase | 2-Oxoglutarate + Glycine <-> L-Glutamate + Glyoxalate | cytosol | 2.6.1.4 | - | -
3-Phospho-D-glycerate:NAD+ 2-oxidoreductase | NADH + H+ + 3-Phosphonooxypyruvate -> NAD + 3-Phosphoglycerate | cytosol | 1.1.1.95 | - | -
L-Allothreonine acetaldehyde-lyase | L-Allothreonine -> Glycine + Acetaldehyde | cytosol | 4.1.2.5 | - | -
L-Threonine acetaldehyde-lyase | Glycine + Acetaldehyde -> L-Threonine | cytosol | 4.1.2.5 | - | -
5,10-Methylenetetrahydrofolate:glycine hydroxymethyltransferase | H2O + Glycine + 5-10-Methylenetetrahydrofolate <-> L-Serine + Tetrahydrofolate | cytosol | 2.1.2.1 | - | -
L-serine ammonia-lyase | L-Serine -> NH3 + Pyruvate | cytosol | 4.2.1.13, 4.3.1.15, 4.3.1.17, 4.3.1.19 | - | -
dihydrolipoylprotein:NAD+ oxidoreductase | NAD + Dihydrolipolprotein <-> NADH + H+ + Lipoylprotein | cytosol | 1.8.1.4 | - | -